MegaModel for ASV06060;seqs=263;samples=10 from 1 members (ModelSEED/MicrobiomeNotebooks): Pentose phosphate pathway
Organism: an organism or community that the file does not name
12 reactions and 10 genes.
The model file names no subsystems; reactions are grouped by the subsystem or pathway that their identifiers have in BiGG, VMH, KEGG or MetaCyc, so a group may be only a fragment of its pathway.

1. glucose 6-phosphate dehydrogenase
   D-Glucose 6-phosphate + Nicotinamide adenine dinucleotide phosphate => 6-phospho-D-glucono-1,5-lactone + proton + Nicotinamide adenine dinucleotide phosphate - reduced  (cytosol)
   Genes: BN1242_RS11590

2. beta-D-Glucose-6-phosphateNADP+ 1-oxoreductase, EC 1.1.1.49
   beta-D-glucose 6-phosphate + Nicotinamide adenine dinucleotide phosphate <=> 6-phospho-D-glucono-1,5-lactone + proton + Nicotinamide adenine dinucleotide phosphate - reduced  (cytosol)
   Genes: BN1242_RS11590

3. 6-Phosphogluconolactonase, EC 3.1.1.31
   6-phospho-D-glucono-1,5-lactone + Water => 6-Phospho-D-gluconate + proton  (cytosol)
   Genes: BN1242_RS05340

4. Phosphogluconate Dehydrogenase, EC 1.1.1.351, 1.1.1.44
   6-Phospho-D-gluconate + Nicotinamide adenine dinucleotide phosphate => D-ribulose 5-phosphate(2-) + Carbon dioxide + Nicotinamide adenine dinucleotide phosphate - reduced  (cytosol)
   Genes: BN1242_RS11585

5. Ribose-5-Phosphate Isomerase, EC 5.3.1.6
   alpha-D-Ribose 5-phosphate <=> D-ribulose 5-phosphate(2-)  (cytosol)
   Genes: BN1242_RS03870

6. phosphogluconate dehydrogenase, NAD-dependent
   6-Phospho-D-gluconate + Nicotinamide adenine dinucleotide => Carbon dioxide + Nicotinamide adenine dinucleotide - reduced + D-ribulose 5-phosphate(2-)  (cytosol)
   Genes: BN1242_RS11585

7. alpha-D-Glucose 6-phosphate ketol-isomerase, EC 5.3.1.9
   D-Glucose 6-phosphate <=> beta-D-glucose 6-phosphate  (cytosol)
   Genes: BN1242_RS01520

8. ATPSedoheptulose 7-phosphate 1-phosphotransferase, EC 2.7.1.11
   Sedoheptulose 7-phosphate + ATP => ADP + proton + Sedoheptulose 1,7-bisphosphate  (cytosol)
   Genes: BN1242_RS09950

9. Sedoheptulose 1,7-bisphosphate D-glyceraldehyde-3-phosphate-lyase, EC 4.1.2.13
   Sedoheptulose 1,7-bisphosphate <=> Dihydroxyacetone phosphate + D-Erythrose 4-phosphate  (cytosol)
   Genes: BN1242_RS03795

10. Transaldolase, EC 2.2.1.2
   Glyceraldehyde 3-phosphate + Sedoheptulose 7-phosphate <=> D-Erythrose 4-phosphate + D-Fructose 6-phosphate  (cytosol)
   Genes: BN1242_RS03800

11. 2-Deoxy-D-Ribose 1-Phosphate 1, 5-Phosphomutase Ec:5.4.2.7
   2-Deoxy-D-ribose 1-phosphate <=> 2-deoxy-D-ribose 5-phosphate(2-)  (cytosol)
   Genes: BN1242_RS11735

12. 2-Deoxy-D-ribose-5-phosphate acetaldehyde-lyase, EC 4.1.2.4
   2-deoxy-D-ribose 5-phosphate(2-) <=> Glyceraldehyde 3-phosphate + Acetaldehyde  (cytosol)
   Genes: BN1242_RS10925